KBase model GCF_001307195.1: Ubiquinone and other terpenoid-quinone biosynthesis
Organism: Acinetobacter equi
14 reactions and 11 genes.
The model file names no subsystems; reactions are grouped by the subsystem or pathway that their identifiers have in BiGG, VMH, KEGG or MetaCyc, so a group may be only a fragment of its pathway.

- 2-Oxoglutarate + L-Tyrosine <=> L-Glutamate + p-hydroxyphenylpyruvate in the cytosol. L-Tyrosine:2-oxoglutarate aminotransferase (EC 2.6.1.1, 2.6.1.5, 2.6.1.57), encoded by (AOY20_RS13375 and AOY20_RS12590 and AOY20_RS04500 and AOY20_RS04340) or (AOY20_RS01160 and AOY20_RS10155).
- Chorismate => Pyruvate + 4-Hydroxybenzoate in the cytosol. chorismate pyruvate-lyase (4-hydroxybenzoate-forming) (EC 4.1.3.40), encoded by AOY20_RS08085.
- 4-Hydroxybenzoate + Solanesyl diphosphate <=> PPi + H+ + Nonaprenyl-4-hydroxybenzoate in the cytosol. solanesyl-diphosphate:4-hydroxybenzoate nonaprenyltransferase (EC 2.5.1.39), encoded by AOY20_RS08090.
- 4-Hydroxybenzoate + Farnesylfarnesylgeraniol => PPi + H+ + 3-Octaprenyl-4-hydroxybenzoate in the cytosol. all-trans-octaprenyl-diphosphate:4-hydroxybenzoate 3-octaprenyltransferase (EC 2.5.1.-, 2.5.1.39), encoded by AOY20_RS08090.
- H+ + 3-Octaprenyl-4-hydroxybenzoate => CO2 + 2-Octaprenylphenol in the cytosol. 3-octaprenyl-4-hydroxybenzoate carboxy-lyase (EC 4.1.1.-), no gene assigned.
- NADPH + O2 + H+ + 2-Octaprenylphenol => H2O + NADP + 2-Octaprenyl-6-hydroxyphenol in the cytosol. rxn03394 (EC 1.14.13.-), encoded by AOY20_RS05630.
- S-Adenosyl-L-methionine + 2-Octaprenyl-6-hydroxyphenol <=> S-Adenosyl-homocysteine + H+ + 2-Octaprenyl-6-methoxyphenol in the cytosol. S-adenosyl-L-methionine:3-(all-trans-octaprenyl)benzene-1,2-diol 2-O-methyltransferase (EC 2.1.1.222), encoded by AOY20_RS04285.
- S-Adenosyl-L-methionine + 2-Octaprenyl-3-methyl-5-hydroxy-6-methoxy-1,4-benzoquinone <=> S-Adenosyl-homocysteine + H+ + Ubiquinone-8 in the cytosol. 3-demethylubiquinone-9 3-o-methyltransferase (EC 2.1.1.64), encoded by AOY20_RS04285.
- S-Adenosyl-L-methionine + 2-Octaprenyl-6-methoxy-1,4-benzoquinone => S-Adenosyl-homocysteine + H+ + 2-Octaprenyl-3-methyl-6-methoxy-1,4-benzoquinone in the cytosol. rxn03397_c0 (EC 2.1.1.201), no gene assigned.
- NADPH + O2 + H+ + 2-Octaprenyl-3-methyl-6-methoxy-1,4-benzoquinone => H2O + NADP + 2-Octaprenyl-3-methyl-5-hydroxy-6-methoxy-1,4-benzoquinone in the cytosol. 2-Octaprenyl-3-methyl-6-methoxy-1,4-benzoquinone ,NADPH2:oxygen oxidoreductase (EC 1.14.13.-), encoded by AOY20_RS09590.
- SHCHC => H2O + Succinylbenzoate in the cytosol. (1R,6R)-6-hydroxy-2-succinylcyclohexa-2,4-diene-1-carboxylate hydrolyase (2-succinylbenzoate-forming) (EC 4.2.1.113), no gene assigned.
- ATP + CoA + Succinylbenzoate => PPi + AMP + H+ + Succinylbenzoyl-CoA in the cytosol. O-Succinylbenzoate:CoA ligase (AMP-forming) (EC 6.2.1.26), no gene assigned.
- Succinylbenzoyl-CoA => CoA + 1-4-Dihydroxy-2-naphthoate in the cytosol. O-Succinylbenzoyl-CoA 1,4-dihydroxy-2-naphthoate-lyase (EC 4.1.3.36), no gene assigned.
- Chorismate => Isochorismate in the cytosol. Chorismate hydroxymutase (EC 5.4.4.2, 5.4.99.6), no gene assigned.